AGORA 1.03 Leuconostoc gelidum JB7: Fatty acid oxidation
Organism: Leuconostoc gelidum JB7
8 reactions and 6 genes.

1. acetyl-CoA C-acyltransferase (butanoyl-CoA) (r), EC 2.3.1.16, 2.3.1.9
   Acetyl-CoA + Butanoyl-CoA ⇌ 3-Oxohexanoyl-CoA + CoA  (cytosol)
   Genes: g.25724.CDS.677 or g.25724.CDS.677

2. acetyl-CoA C-acyltransferase (hexanoyl-CoA) (r), EC 2.3.1.9
   Acetyl-CoA + Hexanoyl-CoA (n-C6:0CoA) ⇌ 3-Oxooctanoyl-CoA + CoA  (cytosol)
   Genes: g.25724.CDS.677

3. acetyl-CoA C-acyltransferase (octanoyl-CoA) (r), EC 2.3.1.16, 2.3.1.9
   Acetyl-CoA + Octanoyl-CoA (n-C8:0CoA) ⇌ 3-Oxodecanoyl-CoA + CoA  (cytosol)
   Genes: g.25724.CDS.677

4. acetyl-CoA C-acyltransferase (decanoyl-CoA) (r), EC 2.3.1.9
   Acetyl-CoA + Decanoyl-CoA (n-C10:0CoA) ⇌ 3-Oxododecanoyl-CoA + CoA  (cytosol)
   Genes: g.25724.CDS.677

5. acetyl-CoA C-acyltransferase (dodecanoyl-CoA) (r), EC 2.3.1.16, 2.3.1.9
   Acetyl-CoA + Dodecanoyl-CoA (n-C12:0CoA) ⇌ 3-Oxotetradecanoyl-CoA + CoA  (cytosol)
   Genes: g.25724.CDS.677

6. acetyl-CoA C-acyltransferase (tetradecanoyl-CoA) (r), EC 2.3.1.155, 2.3.1.16, 2.3.1.9
   Acetyl-CoA + Tetradecanoyl-CoA (n-C14:0CoA) ⇌ 3-oxopalmitoyl-CoA(4-) + CoA  (cytosol)
   Genes: g.25724.CDS.677

7. Acetyl Coenzyme A Acp Transacylase, EC 2.3.1.-, 2.3.1.179, 2.3.1.180
   acyl carrier protein + Acetyl-CoA ⇌ Acetyl-ACP + CoA  (cytosol)
   Genes: (g.25724.CDS.925 or g.25724.CDS.1024) and (g.25724.CDS.1730 or g.25724.CDS.87)

8. Malonyl Coenzyme A-Acp Transacylase, EC 2.3.1.-, 2.3.1.0, 2.3.1.39
   acyl carrier protein + Malonyl-CoA ⇌ CoA + Malonyl-[acyl-carrier protein]  (cytosol)
   Genes: g.25724.CDS.1015